# Lipoic acid metabolism - Paenibacillus sp. FSL R5-0912
KEGG pathway paeq00785
Organism: Paenibacillus sp. FSL R5-0912 (Prokaryotes > Bacteria > Bacilli > Paenibacillus)
Derived from the reference map by orthology, which does not show that the pathway is active here.
Class: Metabolism > Metabolism of cofactors and vitamins

[Pyruvate oxidation, pyruvate => acetyl-CoA (module M00307, complete in this genome)]
Step 1: Pyruvate + Thiamin diphosphate => 2-(alpha-Hydroxyethyl)thiamine diphosphate. Pyruvate + Thiamin diphosphate <=> 2-(alpha-Hydroxyethyl)thiamine diphosphate + CO2 (R00014, EC 1.2.4.1). Catalysed by pyruvate dehydrogenase E1 component subunit alpha: R50912_18840; pyruvate dehydrogenase E1 component subunit beta: R50912_18835.
Step 2: 2-(alpha-Hydroxyethyl)thiamine diphosphate + Enzyme N6-(lipoyl)lysine <=> [Dihydrolipoyllysine-residue acetyltransferase] S-acetyldihydrolipoyllysine + Thiamin diphosphate (R03270, EC 1.2.4.1). Catalysed by pyruvate dehydrogenase E1 component subunit alpha: R50912_18840; pyruvate dehydrogenase E1 component subunit beta: R50912_18835.
Step 3: [Dihydrolipoyllysine-residue acetyltransferase] S-acetyldihydrolipoyllysine => Acetyl-CoA + Enzyme N6-(dihydrolipoyl)lysine. Acetyl-CoA + Enzyme N6-(dihydrolipoyl)lysine <=> CoA + [Dihydrolipoyllysine-residue acetyltransferase] S-acetyldihydrolipoyllysine (R02569, EC 2.3.1.12). Catalysed by pyruvate dehydrogenase E2 component (dihydrolipoyllysine-residue acetyltransferase): R50912_18830.
* Alternative to steps 1-3: Pyruvate => Acetyl-CoA. Pyruvate + CoA + NAD+ <=> Acetyl-CoA + CO2 + NADH + H+ (R00209, EC 1.2.1.104). Catalysed by pyruvate dehydrogenase E1 component subunit alpha: R50912_18840; pyruvate dehydrogenase E1 component subunit beta: R50912_18835; dihydrolipoyl dehydrogenase: R50912_18825, R50912_22625; pyruvate dehydrogenase E2 component (dihydrolipoyllysine-residue acetyltransferase): R50912_18830. Alternatively: 2 Reduced ferredoxin + Acetyl-CoA + CO2 + 2 H+ <=> 2 Oxidized ferredoxin + Pyruvate + CoA (R01196, EC 1.2.7.1). Catalysed by pyruvate ferredoxin oxidoreductase alpha subunit: R50912_06570, R50912_19330; pyruvate ferredoxin oxidoreductase gamma subunit: R50912_06565.
Step 4: Enzyme N6-(dihydrolipoyl)lysine <=> Enzyme N6-(lipoyl)lysine. Enzyme N6-(dihydrolipoyl)lysine + NAD+ <=> Enzyme N6-(lipoyl)lysine + NADH + H+ (R07618, EC 1.8.1.4). Catalysed by dihydrolipoyl dehydrogenase: R50912_18825, R50912_22625.

[Lipoic acid biosynthesis, plants and bacteria, octanoyl-ACP => dihydrolipoyl-E2/H (module M00881, complete in this genome)]
Step 1: Octanoyl-[acp] => [Lipoyl-carrier protein E2]-N6-octanoyl-L-lysine. Octanoyl-[acp] + Lipoyl-carrier protein E2 <=> [Lipoyl-carrier protein E2]-N6-octanoyl-L-lysine + Acyl-carrier protein (R12427, EC 2.3.1.181). Catalysed by lipoyl(octanoyl) transferase: R50912_22605.
Step 2: [Lipoyl-carrier protein E2]-N6-octanoyl-L-lysine => Enzyme N6-(dihydrolipoyl)lysine. [Lipoyl-carrier protein E2]-N6-octanoyl-L-lysine + [Fe-S] cluster scaffold protein carrying a [4Fe-4S]2+ cluster + 2 S-Adenosyl-L-methionine + 2 Reduced [2Fe-2S] ferredoxin + 8 H+ <=> Enzyme N6-(dihydrolipoyl)lysine + [Fe-S] cluster scaffold protein + 2 Hydrogen sulfide + 4 Fe2+ + 2 L-Methionine + 2 5'-Deoxyadenosine + 2 Oxidized [2Fe-2S] ferredoxin (R12423, EC 2.8.1.8). Catalysed by lipoyl synthase: R50912_28710.
Step 3: From the substrate of step 1: Octanoyl-[acp] => [Glycine cleavage system H]-N6-octanoyl-L-lysine. Octanoyl-[acp] + Glycine cleavage system H <=> [Glycine cleavage system H]-N6-octanoyl-L-lysine + Acyl-carrier protein (R12428, EC 2.3.1.181). Catalysed by lipoyl(octanoyl) transferase: R50912_22605.
Step 4: [Glycine cleavage system H]-N6-octanoyl-L-lysine => Dihydrolipoylprotein. [Glycine cleavage system H]-N6-octanoyl-L-lysine + [Fe-S] cluster scaffold protein carrying a [4Fe-4S]2+ cluster + 2 S-Adenosyl-L-methionine + 2 Reduced [2Fe-2S] ferredoxin + 8 H+ <=> Dihydrolipoylprotein + [Fe-S] cluster scaffold protein + 2 Hydrogen sulfide + 4 Fe2+ + 2 L-Methionine + 2 5'-Deoxyadenosine + 2 Oxidized [2Fe-2S] ferredoxin (R12424, EC 2.8.1.8). Catalysed by lipoyl synthase: R50912_28710.

[Glycine cleavage system (module M00621, complete in this genome)]
Step 1: Glycine + Lipoylprotein <=> [Protein]-S8-aminomethyldihydrolipoyllysine + CO2 (R03425, EC 1.4.4.2). Catalysed by glycine cleavage system P protein (glycine dehydrogenase) subunit 1: R50912_31250; glycine cleavage system P protein (glycine dehydrogenase) subunit 2: R50912_31255.
Step 2: [Protein]-S8-aminomethyldihydrolipoyllysine + Tetrahydrofolate <=> Dihydrolipoylprotein + 5,10-Methylenetetrahydrofolate + Ammonia (R04125, EC 2.1.2.10). Catalysed by glycine cleavage system T protein (aminomethyltransferase): R50912_31245.
Step 3: Dihydrolipoylprotein <=> Lipoylprotein. Dihydrolipoylprotein + NAD+ <=> Lipoylprotein + NADH + H+ (R03815, EC 1.8.1.4). Catalysed by dihydrolipoyl dehydrogenase: R50912_18825, R50912_22625.
Step 4: From the substrate of step 2: Glycine + Tetrahydrofolate => Ammonia + 5,10-Methylenetetrahydrofolate. Glycine + Tetrahydrofolate + NAD+ <=> 5,10-Methylenetetrahydrofolate + Ammonia + CO2 + NADH + H+ (R01221, EC 1.4.1.27). Catalysed by glycine cleavage system P protein (glycine dehydrogenase) subunit 1: R50912_31250; glycine cleavage system P protein (glycine dehydrogenase) subunit 2: R50912_31255; dihydrolipoyl dehydrogenase: R50912_18825, R50912_22625; glycine cleavage system T protein (aminomethyltransferase): R50912_31245; glycine cleavage system H protein: R50912_31240.

[Further reactions]
* Links Enzyme N6-(dihydrolipoyl)lysine + 2-Methylpropanoyl-CoA and [Dihydrolipoyllysine-residue (2-methylpropanoyl)transferase] S-(2-methylpropanoyl)dihydrolipoyllysine. 2-Methylpropanoyl-CoA + Enzyme N6-(dihydrolipoyl)lysine <=> CoA + [Dihydrolipoyllysine-residue (2-methylpropanoyl)transferase] S-(2-methylpropanoyl)dihydrolipoyllysine (R02662, EC 2.3.1.168). Catalysed by 2-oxoisovalerate dehydrogenase E2 component (dihydrolipoyl transacylase): R50912_22610.
* Links Enzyme N6-(dihydrolipoyl)lysine + (S)-2-Methylbutanoyl-CoA and [Dihydrolipoyllysine-residue (2-methylpropanoyl)transferase] S-(2-methylbutanoyl)dihydrolipoyllysine. (S)-2-Methylbutanoyl-CoA + Enzyme N6-(dihydrolipoyl)lysine <=> CoA + [Dihydrolipoyllysine-residue (2-methylpropanoyl)transferase] S-(2-methylbutanoyl)dihydrolipoyllysine (R03174, EC 2.3.1.168). Catalysed by 2-oxoisovalerate dehydrogenase E2 component (dihydrolipoyl transacylase): R50912_22610.
* Links Enzyme N6-(dihydrolipoyl)lysine + 3-Methylbutanoyl-CoA and [Dihydrolipoyllysine-residue (2-methylpropanoyl)transferase] S-(3-methylbutanoyl)dihydrolipoyllysine. 3-Methylbutanoyl-CoA + Enzyme N6-(dihydrolipoyl)lysine <=> CoA + [Dihydrolipoyllysine-residue (2-methylpropanoyl)transferase] S-(3-methylbutanoyl)dihydrolipoyllysine (R04097, EC 2.3.1.168). Catalysed by 2-oxoisovalerate dehydrogenase E2 component (dihydrolipoyl transacylase): R50912_22610.
* 2-Oxoglutarate + Thiamin diphosphate => 3-Carboxy-1-hydroxypropyl-ThPP. 2-Oxoglutarate + Thiamin diphosphate <=> 3-Carboxy-1-hydroxypropyl-ThPP + CO2 (R00621, EC 1.2.4.2). Catalysed by 2-oxoglutarate dehydrogenase E1 component: R50912_02070.
* 3-Carboxy-1-hydroxypropyl-ThPP + Enzyme N6-(lipoyl)lysine <=> [Dihydrolipoyllysine-residue succinyltransferase] S-succinyldihydrolipoyllysine + Thiamin diphosphate (R03316, EC 1.2.4.2). Catalysed by 2-oxoglutarate dehydrogenase E1 component: R50912_02070.
* Links Thiamin diphosphate + 3-Methyl-2-oxobutanoic acid and 2-Methyl-1-hydroxypropyl-ThPP. 3-Methyl-2-oxobutanoic acid + Thiamin diphosphate <=> 2-Methyl-1-hydroxypropyl-ThPP + CO2 (R07599, EC 1.2.4.4). Catalysed by 2-oxoisovalerate dehydrogenase E1 component subunit alpha: R50912_22620; 2-oxoisovalerate dehydrogenase E1 component subunit beta: R50912_22615.
* Links 2-Methyl-1-hydroxypropyl-ThPP + Enzyme N6-(lipoyl)lysine and Thiamin diphosphate + [Dihydrolipoyllysine-residue (2-methylpropanoyl)transferase] S-(2-methylpropanoyl)dihydrolipoyllysine. 2-Methyl-1-hydroxypropyl-ThPP + Enzyme N6-(lipoyl)lysine <=> [Dihydrolipoyllysine-residue (2-methylpropanoyl)transferase] S-(2-methylpropanoyl)dihydrolipoyllysine + Thiamin diphosphate (R07600, EC 1.2.4.4). Catalysed by 2-oxoisovalerate dehydrogenase E1 component subunit alpha: R50912_22620; 2-oxoisovalerate dehydrogenase E1 component subunit beta: R50912_22615.
* Links Thiamin diphosphate + 4-Methyl-2-oxopentanoate and 3-Methyl-1-hydroxybutyl-ThPP. 4-Methyl-2-oxopentanoate + Thiamin diphosphate <=> 3-Methyl-1-hydroxybutyl-ThPP + CO2 (R07601, EC 1.2.4.4). Catalysed by 2-oxoisovalerate dehydrogenase E1 component subunit alpha: R50912_22620; 2-oxoisovalerate dehydrogenase E1 component subunit beta: R50912_22615.
* Links 3-Methyl-1-hydroxybutyl-ThPP + Enzyme N6-(lipoyl)lysine and Thiamin diphosphate + [Dihydrolipoyllysine-residue (2-methylpropanoyl)transferase] S-(3-methylbutanoyl)dihydrolipoyllysine. 3-Methyl-1-hydroxybutyl-ThPP + Enzyme N6-(lipoyl)lysine <=> [Dihydrolipoyllysine-residue (2-methylpropanoyl)transferase] S-(3-methylbutanoyl)dihydrolipoyllysine + Thiamin diphosphate (R07602, EC 1.2.4.4). Catalysed by 2-oxoisovalerate dehydrogenase E1 component subunit alpha: R50912_22620; 2-oxoisovalerate dehydrogenase E1 component subunit beta: R50912_22615.
* Links Thiamin diphosphate + (S)-3-Methyl-2-oxopentanoic acid and 2-Methyl-1-hydroxybutyl-ThPP. (S)-3-Methyl-2-oxopentanoic acid + Thiamin diphosphate <=> 2-Methyl-1-hydroxybutyl-ThPP + CO2 (R07603, EC 1.2.4.4). Catalysed by 2-oxoisovalerate dehydrogenase E1 component subunit alpha: R50912_22620; 2-oxoisovalerate dehydrogenase E1 component subunit beta: R50912_22615.
* Links 2-Methyl-1-hydroxybutyl-ThPP + Enzyme N6-(lipoyl)lysine and Thiamin diphosphate + [Dihydrolipoyllysine-residue (2-methylpropanoyl)transferase] S-(2-methylbutanoyl)dihydrolipoyllysine. 2-Methyl-1-hydroxybutyl-ThPP + Enzyme N6-(lipoyl)lysine <=> [Dihydrolipoyllysine-residue (2-methylpropanoyl)transferase] S-(2-methylbutanoyl)dihydrolipoyllysine + Thiamin diphosphate (R07604, EC 1.2.4.4). Catalysed by 2-oxoisovalerate dehydrogenase E1 component subunit alpha: R50912_22620; 2-oxoisovalerate dehydrogenase E1 component subunit beta: R50912_22615.
* [Dihydrolipoyllysine-residue succinyltransferase] S-glutaryldihydrolipoyllysine => Enzyme N6-(dihydrolipoyl)lysine + Glutaryl-CoA. Glutaryl-CoA + Enzyme N6-(dihydrolipoyl)lysine <=> CoA + [Dihydrolipoyllysine-residue succinyltransferase] S-glutaryldihydrolipoyllysine (R02571, EC 2.3.1.61). Catalysed by 2-oxoglutarate dehydrogenase E2 component (dihydrolipoamide succinyltransferase): R50912_02065.
* [Dihydrolipoyllysine-residue succinyltransferase] S-succinyldihydrolipoyllysine => Succinyl-CoA + Enzyme N6-(dihydrolipoyl)lysine. Succinyl-CoA + Enzyme N6-(dihydrolipoyl)lysine <=> CoA + [Dihydrolipoyllysine-residue succinyltransferase] S-succinyldihydrolipoyllysine (R02570, EC 2.3.1.61). Catalysed by 2-oxoglutarate dehydrogenase E2 component (dihydrolipoamide succinyltransferase): R50912_02065.
* (R)-Lipoate => Lipoyl-AMP. ATP + (R)-Lipoate <=> Diphosphate + Lipoyl-AMP (R07770, EC 6.3.1.20). Catalysed by lipoate---protein ligase: R50912_06625.
* Octanoic acid => [Lipoyl-carrier protein E2]-N6-octanoyl-L-lysine. ATP + Octanoic acid + Lipoyl-carrier protein E2 <=> [Lipoyl-carrier protein E2]-N6-octanoyl-L-lysine + AMP + Diphosphate (R12429, EC 6.3.1.20). Catalysed by lipoate---protein ligase: R50912_06625.
* (R)-Lipoate => Lipoylprotein. ATP + (R)-Lipoate + Glycine cleavage system H <=> Lipoylprotein + AMP + Diphosphate (R12433, EC 6.3.1.20). Catalysed by lipoate---protein ligase: R50912_06625.
* Dihydrolipoate => Dihydrolipoyl-AMP. ATP + Dihydrolipoate <=> Dihydrolipoyl-AMP + Diphosphate (R12434). Catalysed by lipoate---protein ligase: R50912_06625.
* (R)-Lipoate => Enzyme N6-(lipoyl)lysine. ATP + (R)-Lipoate + Lipoyl-carrier protein E2 <=> Enzyme N6-(lipoyl)lysine + AMP + Diphosphate (R12449, EC 6.3.1.20). Catalysed by lipoate---protein ligase: R50912_06625.

[Modules complete in this genome]
* Glycine cleavage system (M00621)
* Pyruvate oxidation, pyruvate => acetyl-CoA (M00307)
* Lipoic acid biosynthesis, plants and bacteria, octanoyl-ACP => dihydrolipoyl-E2/H (M00881)
